One subsystem of SRR9274617.asm1 (Gibbons-Lab/2021_microbiome_course_data), a genome-scale metabolic model of an organism or community that the file does not name: 3 reactions and 1 gene.
The model file names no subsystems; reactions are grouped by the subsystem or pathway that their identifiers have in BiGG, VMH, KEGG or MetaCyc, so a group may be only a fragment of its pathway.

- 4-Methyl-2-oxopentanoate + Coenzyme A + Nicotinamide adenine dinucleotide <=> CO2 + Isovaleryl-CoA + Nicotinamide adenine dinucleotide - reduced in the cytosol. 2-oxoisovalerate dehydrogenase (acylating; 4-methyl-2-oxopentaoate) (EC 1.2.1.25), encoded by k141_28_68. Rhea 25177, 25178; KEGG R01651; MetaNetX MNXR102172.
- 3-Methyl-2-oxobutanoate + Coenzyme A + Nicotinamide adenine dinucleotide => CO2 + Isobutyryl-CoA + Nicotinamide adenine dinucleotide - reduced in the cytosol. 2-oxoisovalerate dehydrogenase (acylating; 3-methyl-2-oxobutanoate) (EC 1.2.1.25), encoded by k141_28_68. Rhea 13997, 13998; KEGG R01210; MetaNetX MNXR102173.
- (S)-3-Methyl-2-oxopentanoate + Coenzyme A + Nicotinamide adenine dinucleotide => 2-Methylbutanoyl-CoA + CO2 + Nicotinamide adenine dinucleotide - reduced in the cytosol. 2-oxoisovalerate dehydrogenase (acylating; 3-methyl-2-oxopentanoate) (EC 1.2.1.25), encoded by k141_28_68. Rhea 30907, 30908; MetaNetX MNXR102174.

Subsystem: Valine, leucine and isoleucine degradation